adipate degradation in Nostoc punctiforme
Subsystem of Nostoc-punctiforme (paromita98/RECONSTRUCTION-OF-GENOME-SCALE-METABOLIC-MODEL), a genome-scale metabolic model of Nostoc punctiforme. It holds 44 reactions and 1 gene.

reaction | equation | compartment | EC | gene rule | PMID
rxn00285_c0: Succinate:CoA ligase (ADP-forming) | ATP + CoA + Succinate <-> Phosphate + ADP + Succinyl-CoA | cytosol | 6.2.1.5 | - | -
rxn00598_c0: Succinyl-CoA:acetyl-CoA C-acyltransferase | CoA + 3-Oxoadipyl-CoA -> Acetyl-CoA + Succinyl-CoA | cytosol | 2.3.1.16 | - | -
rxn01451_c0: (S)-3-Hydroxybutanoyl-CoA:NAD+ oxidoreductase | NAD + (S)-3-Hydroxybutyryl-CoA <-> H+ + NADH + Acetoacetyl-CoA | cytosol | 1.1.1.35 | NC_010628_1_4313348_4312551 | -
rxn01731_c0: Itaconate:CoA ligase (ADP-forming) | H+ + ATP + CoA + Itaconate <-> Phosphate + ADP + Itaconyl-CoA | cytosol | 6.2.1.5 | - | -
rxn02181_c0: 3-Hydroxypropionyl-CoA hydro-lyase | 3-Hydroxypropanoyl-CoA <-> H2O + Acrylyl-CoA | cytosol | 4.2.1.116 | - | -
rxn02888_c0: 3-Hydroxyisopentyl-CoA hydro-lyase | 3-Hydroxyisovaleryl-CoA <-> H2O + H+ + Dimethylacryloyl-CoA | cytosol | 4.2.1.17 | - | -
rxn02911_c0: (S)-3-Hydroxydodecanoyl-CoA hydro-lyase | (S)-3-Hydroxydodecanoyl-CoA <-> H2O + (2E)-Dodecenoyl-CoA | cytosol | 4.2.1.17 | - | -
rxn02934_c0: (2S,3S)-3-Hydroxy-2-methylbutanoyl-CoA hydro-liase | 2-methyl-3-hydroxy-butyryl-CoA <-> H2O + Tiglyl-CoA | cytosol | 4.2.1.17 | - | -
rxn13450_c0: Enoyl-CoA-hydratase-1 | H2O + H+ + Tiglyl-CoA <-> 3-Hydroxy-2-methyl-butyryl-CoA | cytosol | 4.2.1.17 | - | -
rxn02949_c0: (S)-3-Hydroxyisobutyryl-CoA hydro-lyase | H2O + Methacrylyl-CoA <-> (S)-3-Hydroxyisobutyryl-CoA | cytosol | 4.2.1.17 | - | -
rxn03239_c0: (S)-3-Hydroxyhexadecanoyl-CoA:NAD+ oxidoreductase | NAD + (S)-3-Hydroxyhexadecanoyl-CoA <-> H+ + NADH + 3-Oxopalmitoyl-CoA | cytosol | 1.1.1.35 | NC_010628_1_4313348_4312551 | -
rxn03240_c0: (S)-3-Hydroxyhexadecanoyl-CoA hydro-lyase | (S)-3-Hydroxyhexadecanoyl-CoA <-> H2O + (2E)-Hexadecenoyl-CoA | cytosol | 4.2.1.17 | - | -
rxn03242_c0: (S)-3-Hydroxydodecanoyl-CoA:NAD+ oxidoreductase | NAD + (S)-3-Hydroxydodecanoyl-CoA <-> H+ + NADH + 3-Oxododecanoyl-CoA | cytosol | 1.1.1.35 | NC_010628_1_4313348_4312551 | -
rxn03244_c0: (S)-Hydroxydecanoyl-CoA:NAD+ oxidoreductase | NAD + (S)-Hydroxydecanoyl-CoA <-> H+ + NADH + 3-Oxodecanoyl-CoA | cytosol | 1.1.1.35 | NC_010628_1_4313348_4312551 | -
rxn03245_c0: (S)-Hydroxydecanoyl-CoA hydro-lyase | (S)-Hydroxydecanoyl-CoA <-> H2O + (2E)-Decenoyl-CoA | cytosol | 4.2.1.17 | - | -
rxn03246_c0: (S)-Hydroxyoctanoyl-CoA:NAD+ oxidoreductase | NAD + (S)-Hydroxyoctanoyl-CoA <-> H+ + NADH + 3-Oxooctanoyl-CoA | cytosol | 1.1.1.35 | NC_010628_1_4313348_4312551 | -
rxn03247_c0: (S)-Hydroxyoctanoyl-CoA hydro-lyase | (S)-Hydroxyoctanoyl-CoA <-> H2O + (2E)-Octenoyl-CoA | cytosol | 4.2.1.17 | - | -
rxn03249_c0: (S)-Hydroxyhexanoyl-CoA:NAD+ oxidoreductase | NAD + (S)-Hydroxyhexanoyl-CoA <-> H+ + NADH + 3-Oxohexanoyl-CoA | cytosol | 1.1.1.35 | NC_010628_1_4313348_4312551 | -
rxn03250_c0: (S)-Hydroxyhexanoyl-CoA hydro-lyase | (S)-Hydroxyhexanoyl-CoA <-> H2O + (2E)-Hexenoyl-CoA | cytosol | 4.2.1.17 | - | -
rxn03287_c0: 3alpha,7alpha,24-trihydroxy-5beta-cholestanoyl-CoA:NAD+ oxidoreductase | NAD + 3alpha,7alpha,24-Trihydroxy-5beta-cholestanoyl-CoA <-> H+ + NADH + 3alpha,7alpha-Dihydroxy-5beta-24-oxocholestanoyl-CoA | cytosol | 1.1.1.35 | NC_010628_1_4313348_4312551 | -
rxn03289_c0: 3alpha,7alpha,12alpha,24-tetrahydroxy-5beta-cholestanoyl-CoA:NAD+ oxidoreductase | NAD + 3alpha,7alpha,12alpha,24-Tetrahydroxy-5beta-cholestanoyl-CoA <-> H+ + NADH + 3alpha,7alpha,12alpha-Trihydroxy-5beta-24-oxocholestanoyl-CoA | cytosol | 1.1.1.35 | NC_010628_1_4313348_4312551 | -
rxn15495_c0: 3alpha,7alpha,12alpha,24-tetrahydroxy-5beta-cholestanoyl-CoA:NAD+ oxidoreductase | NAD + (24R,25R)-3alpha,7alpha,12alpha,24-Tetrahydroxy-5beta-cholestan-26- oyl-CoA <-> H+ + NADH + 3alpha,7alpha,12alpha-Trihydroxy-5beta-24-oxocholestanoyl-CoA | cytosol | 1.1.1.35 | NC_010628_1_4313348_4312551 | -
rxn03860_c0: (3S)-3-Hydroxyacyl-CoA:NAD+ oxidoreductase | NAD + (Hydroxymethylphenyl)succinyl-CoA <-> H+ + NADH + Benzoylsuccinyl-CoA | cytosol | 1.1.1.35 | NC_010628_1_4313348_4312551 | -
rxn04274_c0: cis-2-Methyl-5-isopropylhexa-2,5-dienoyl-CoA hydro-lyase | H2O + cis-2-Methyl-5-isopropylhexa-2,5-dienoyl-CoA <-> 3-Hydroxy-2,6-dimethyl-5-methylene-heptanoyl-CoA | cytosol | 4.2.1.17 | - | -
rxn04275_c0: trans-2-Methyl-5-isopropylhexa-2,5-dienoyl-CoA hydro-lyase | H2O + trans-2-Methyl-5-isopropylhexa-2,5-dienoyl-CoA <-> 3-Hydroxy-2,6-dimethyl-5-methylene-heptanoyl-CoA | cytosol | 4.2.1.17 | - | -
rxn04750_c0: (S)-3-hydroxyacyl-CoA:NAD+ oxidoreductase | H+ + NADH + 3-Oxoadipyl-CoA -> NAD + (3S)-3-Hydroxyadipyl-CoA | cytosol | 1.1.1.35 | NC_010628_1_4313348_4312551 | -
rxn04751_c0: (3S)-3-hydroxyacyl-CoA hydro-lyase | H2O + 5-Carboxy-2-pentenoyl-CoA <-> H+ + (3S)-3-Hydroxyadipyl-CoA | cytosol | 4.2.1.17 | - | -
rxn06037_c0: (3S)-3-Hydroxyacyl-CoA:NAD+ oxidoreductase | NAD + (S)-3-Hydroxyacyl-CoA <-> H+ + NADH + 3-Oxoacyl-CoA | cytosol | 1.1.1.35 | NC_010628_1_4313348_4312551 | -
rxn06216_c0: (3S)-3-Hydroxyacyl-CoA hydro-lyase | (S)-3-Hydroxyacyl-CoA <-> H2O + trans-2-Enoyl-CoA | cytosol | 4.2.1.17 | - | -
rxn06347_c0: (3R)-3-Hydroxyacyl-CoA hydro-lyase | (R)-3-Hydroxyacyl-CoA <-> H2O + cis-2,3-Dehydroacyl-CoA | cytosol | 4.2.1.17 | - | -
rxn06777_c0: (S)-3-Hydroxytetradecanoyl-CoA:NAD+ oxidoreductase | H+ + NADH + 3-Oxotetradecanoyl-CoA -> NAD + (S)-3-Hydroxytetradecanoyl-CoA | cytosol | 1.1.1.35 | NC_010628_1_4313348_4312551 | -
rxn03241_c0: (S)-3-Hydroxytetradecanoyl-CoA hydro-lyase | (S)-3-Hydroxytetradecanoyl-CoA <-> H2O + (2E)-Tetradecenoyl-CoA | cytosol | 4.2.1.17 | - | -
rxn07679_c0: rxn07679 | 3-Hydroxy-OPC8-CoA <-> H2O + trans-2-Enoyl-OPC8-CoA | cytosol | 4.2.1.17 | - | -
rxn07680_c0: rxn07680 | NAD + 3-Hydroxy-OPC8-CoA <-> H+ + NADH + 3-Oxo-OPC8-CoA | cytosol | 1.1.1.35 | NC_010628_1_4313348_4312551 | -
rxn07683_c0: rxn07683 | 3-Hydroxy-OPC6-CoA <-> H2O + trans-2-Enoyl-OPC6-CoA | cytosol | 4.2.1.17 | - | -
rxn07684_c0: rxn07684 | NAD + 3-Hydroxy-OPC6-CoA <-> H+ + NADH + 3-Oxo-OPC6-CoA | cytosol | 1.1.1.35 | NC_010628_1_4313348_4312551 | -
rxn07687_c0: rxn07687 | 3-Hydroxy-OPC4-CoA <-> H2O + trans-2-Enoyl-OPC4-CoA | cytosol | 4.2.1.17 | - | -
rxn07688_c0: rxn07688 | NAD + 3-Hydroxy-OPC4-CoA <-> H+ + NADH + 3-Oxo-OPC4-CoA | cytosol | 1.1.1.35 | NC_010628_1_4313348_4312551 | -
rxn07882_c0: 3-hydroxy-5-methylhex-4-enoyl-CoA hydro-lyase | H2O + (2E)-5-Methylhexa-2,4-dienoyl-CoA <-> 3-Hydroxy-5-methylhex-4-enoyl-CoA | cytosol | 4.2.1.17 | - | -
rxn07883_c0: 3-hydroxy-5-methylhex-4-enoyl-CoA:NAD+ oxidoreductase | NAD + 3-Hydroxy-5-methylhex-4-enoyl-CoA <-> H+ + NADH + 5-Methyl-3-oxo-4-hexenoyl-CoA | cytosol | 1.1.1.35 | NC_010628_1_4313348_4312551 | -
rxn08413_c0: 3-hydroxyacyl-CoA dehydratase (3-hydroxyoctadecanoyl-CoA) | (S)-3-Hydroxyoctadecanoyl-CoA <-> H2O + (2E)-Octadecenoyl-CoA | cytosol | 4.2.1.17 | - | -
rxn08700_c0: 3-hydroxyacyl-CoA dehydrogenase (3-oxooctadecanoyl-CoA) | NAD + (S)-3-Hydroxyoctadecanoyl-CoA -> H+ + NADH + 3-Oxostearoyl-CoA | cytosol | 1.1.1.35 | NC_010628_1_4313348_4312551 | -
rxn11152_c0: Enoyl-CoA hydratase | H2O + H+ + Methacrylyl-CoA <-> 3-Hydroxyisobutyryl-CoA | cytosol | 4.2.1.17 | - | -
rxn15510_c0: 3-Hydroxy-2-methylpropanoate:NAD+ oxidoreductase | NAD + (2R)-3-hydroxy-2-methylpropanoate <-> H+ + NADH + (2S)-2-methyl-3-oxopropanoate | cytosol | 1.1.1.35 | NC_010628_1_4313348_4312551 | -